# Amino sugar and nucleotide sugar metabolism - Wolbachia endosymbiont of Drosophila simulans wHa
KEGG pathway wen00520
Organism: Wolbachia endosymbiont of Drosophila simulans wHa (Prokaryotes > Bacteria > Alphaproteobacteria > Wolbachia)
Derived from the reference map by orthology, which does not show that the pathway is active here.
Class: Metabolism > Glycan biosynthesis and metabolism

UDP-MurNAc biosynthesis, Fru-6P => UDP-MurNAc (module M00995, partly present)
(1) D-Fructose 6-phosphate => D-Glucosamine 6-phosphate. L-Glutamine + D-Fructose 6-phosphate <=> L-Glutamate + D-Glucosamine 6-phosphate (R00768, EC 2.6.1.16). Catalysed by glutamine---fructose-6-phosphate transaminase (isomerizing): glmS (wHa_04290).
(2) D-Glucosamine 6-phosphate <=> alpha-D-Glucosamine 1-phosphate. Reaction R02060. No gene is listed for this step.
(3) alpha-D-Glucosamine 1-phosphate => N-Acetyl-alpha-D-glucosamine 1-phosphate. Acetyl-CoA + alpha-D-Glucosamine 1-phosphate <=> CoA + N-Acetyl-alpha-D-glucosamine 1-phosphate (R05332, EC 2.3.1.157). Catalysed by bifunctional UDP-N-acetylglucosamine pyrophosphorylase / glucosamine-1-phosphate N-acetyltransferase: glmU (wHa_01030).
(4) N-Acetyl-alpha-D-glucosamine 1-phosphate => UDP-N-acetyl-alpha-D-glucosamine. UTP + N-Acetyl-alpha-D-glucosamine 1-phosphate <=> Diphosphate + UDP-N-acetyl-alpha-D-glucosamine (R00416, EC 2.7.7.23). Catalysed by bifunctional UDP-N-acetylglucosamine pyrophosphorylase / glucosamine-1-phosphate N-acetyltransferase: glmU.
(5) UDP-N-acetyl-alpha-D-glucosamine => UDP-N-acetyl-3-(1-carboxyvinyl)-D-glucosamine. Phosphoenolpyruvate + UDP-N-acetyl-alpha-D-glucosamine <=> UDP-N-acetyl-3-(1-carboxyvinyl)-D-glucosamine + Orthophosphate (R00660, EC 2.5.1.7). Catalysed by UDP-N-acetylglucosamine 1-carboxyvinyltransferase: murA (wHa_09990).
(6) UDP-N-acetyl-3-(1-carboxyvinyl)-D-glucosamine => UDP-N-acetylmuramate. UDP-N-acetylmuramate + NAD+ <=> UDP-N-acetyl-3-(1-carboxyvinyl)-D-glucosamine + NADH + H+ (R03191, EC 1.3.1.98). Catalysed by UDP-N-acetylmuramate dehydrogenase: murB (wHa_04310). Alternatively: UDP-N-acetylmuramate + NADP+ <=> UDP-N-acetyl-3-(1-carboxyvinyl)-D-glucosamine + NADPH + H+ (R03192, EC 1.3.1.98). Catalysed by UDP-N-acetylmuramate dehydrogenase: murB.

Further reactions
- UDP-glucose => UDP-glucuronate. UDP-glucose + H2O + 2 NAD+ <=> UDP-glucuronate + 2 NADH + 2 H+ (R00286, EC 1.1.1.22). Catalysed by UDPglucose 6-dehydrogenase: wHa_02070.
- D-Mannose 6-phosphate <=> D-Mannose 1-phosphate (R01818, EC 5.4.2.8). Catalysed by phosphomannomutase: wHa_05890.
